One subsystem of Path2Models BMID000000142499, a genome-scale metabolic model of Candidatus Kinetoplastibacterium galatii TCC219: 6 reactions and 3 genes.
The model assigns no subsystems; reactions are grouped by the KEGG pathway of their KEGG reaction, so a group may be only a fragment of its pathway. Arrows are two-way because the pipeline did not curate directions.

reaction | equation | compartment | EC | gene rule | PMID
D-fructose-1,6-bisphosphate D-glyceraldehyde-3-phosphate-lyase (glycerone-phosphate-forming) | D-fructofuranose 1,6-bisphosphate(4-) ⇌ D-glyceraldehyde 3-phosphate + glycerone phosphate | intracellular | 4.1.2.13 | ST1E_0394 | -
D-glyceraldehyde-3-phosphate aldose-ketose-isomerase | glycerone phosphate ⇌ D-glyceraldehyde 3-phosphate | intracellular | 5.3.1.1 | ST1E_0888 | -
D-Fructose 1-phosphate D-glyceraldehyde-3-phosphate-lyase | D-glyceraldehyde + glycerone phosphate ⇌ D-fructofuranose 1-phosphate(2-) | intracellular | 4.1.2.13 | ST1E_0394 | -
D-Fructose-1,6-bisphosphate 1-phosphohydrolase | H2O + D-fructofuranose 1,6-bisphosphate(4-) ⇌ beta-D-fructofuranose 6-phosphate(2-) + phosphate | intracellular | 3.1.3.11 | ST1E_0694 | -
ATP:D-fructose-6-phosphate 1-phosphotransferase | H(+) + D-fructofuranose 1,6-bisphosphate(4-) + ADP ⇌ ATP + beta-D-fructofuranose 6-phosphate(2-) | intracellular | 2.7.1.11 | ST1E_0694 | -
diphosphate:D-fructose-6-phosphate 1-phosphotransferase | H(+) + D-fructofuranose 1,6-bisphosphate(4-) + phosphate ⇌ diphosphate(3-) + beta-D-fructofuranose 6-phosphate(2-) | intracellular | 2.7.1.90 | ST1E_0694 | -

Subsystem: Fructose and mannose metabolism